A KEGG organism pathway
Organism: Streptococcus pyogenes MGAS10270 (serotype M2) (Prokaryotes > Bacteria > Bacilli > Streptococcus)
Genes are placed on KEGG's reference pathway by orthology. The organism may not use every step.

## Genes
- lacZ (MGAS10270_Spy1419): Beta-galactosidase [K01190; EC 3.2.1.23]
- MGAS10270_Spy1433: Alpha-mannosidase [K01191; EC 3.2.1.24]

This pathway is Other glycan degradation - Streptococcus pyogenes MGAS10270 (serotype M2).
KEGG pathway sph00511
Class: Metabolism > Glycan biosynthesis and metabolism
